One subsystem of P3_B5 (Mvgnu/glyclact), a genome-scale metabolic model of an organism or community that the file does not name: 9 reactions and 3 genes.
The model file names no subsystems; reactions are grouped by the subsystem or pathway that their identifiers have in BiGG, VMH, KEGG or MetaCyc, so a group may be only a fragment of its pathway.

1. L-aminoadipate-semialdehyde dehydrogenase (NADH), EC 1.2.1.31
   L 2 Aminoadipate 6 semialdehyde + H2O + NAD+ -> L 2 Aminoadipate + 2 H+ + NADH  (cytosol)

2. 2 aminoadipate transaminase, EC 2.6.1.39
   2 Oxoadipate + L-Glutamate <-> L 2 Aminoadipate + 2-Oxoglutarate  (cytosol)
   Genes: LMKPPEFF_05810

3. 5-aminopentanoate:2-oxoglutarate aminotransferase, EC 2.6.1.48
   5-Aminopentanoate + 2-Oxoglutarate <-> L-Glutamate + 5-Oxopentanoate  (cytosol)

4. Glutarate-semialdehyde:NAD+ oxidoreductase, EC 1.2.1.20
   H2O + NAD+ + 5-Oxopentanoate <-> Glutarate + 2 H+ + NADH  (cytosol)
   Genes: LMKPPEFF_02754

5. Glutaryl-CoA synthetase, EC 6.2.1.6
   ATP + CoA + Glutarate -> ADP + Glutaryl-CoA mitochondria + Phosphate  (cytosol)

6. Glutaryl-CoA dehydrogenase (citosol), EC 1.3.8.6, 1.3.99.7
   FAD + Glutaryl-CoA mitochondria + H+ -> Crotonoyl-CoA + CO2 + FADH2  (cytosol)

7. Cadaverine aminotranferase
   1,5-Diaminopentane + 2-Oxoglutarate -> L-Glutamate + H2O + H+ + Piperideine  (cytosol)

8. Piperideine dehydrogenase, EC 1.5.1
   2 H2O + NAD+ + Piperideine -> 5-Aminopentanoate + H+ + NADH  (cytosol)
   Genes: LMKPPEFF_01451

9. Lysine racemase, EC 5.1.1.5, 5.1.1.9
   L-Lysine <-> D-Lysine  (cytosol)

Subsystem: Lysine metabolism